One subsystem of Path2Models BMID000000141689, a genome-scale metabolic model of Campylobacter jejuni subsp. jejuni serotype O:2 (strain NCTC 11168): 2 reactions and 2 genes.
The model assigns no subsystems; reactions are grouped by the KEGG pathway of their KEGG reaction, so a group may be only a fragment of its pathway. Arrows are two-way because the pipeline did not curate directions.

1. R02670, EC 1.11.1.21, 1.11.1.6
   2 H(+) + 2 hydrogen peroxide + 2 superoxide + Cinnavalininate ⇌ 2 3-hydroxyanthranilate + 4 dioxygen  (intracellular)
   Genes: katA [Cj1385]

2. 3-Indoleacetonitrile aminohydrolase, EC 3.5.5.1
   H(+) + indole-3-acetonitrile + 2 H2O ⇌ H(+) + NH4(+) + indole-3-acetate  (intracellular)
   Genes: Cj1056c

Subsystem: Tryptophan metabolism